One subsystem of Lactobacillus plantarum strain Lp998 (Tjmoutinho/Lactobacillus), a genome-scale metabolic model of Lactiplantibacillus plantarum: 3 reactions and 1 gene.
The model file names no subsystems; reactions are grouped by the subsystem or pathway that their identifiers have in BiGG, VMH, KEGG or MetaCyc, so a group may be only a fragment of its pathway.

reaction | equation | compartment | EC | gene rule | PMID
L-Isoleucine:2-oxoglutarate aminotransferase | 2-Oxoglutarate + L-Isoleucine <=> L-Glutamate + 3MOP | cytosol | 2.6.1.42 | 1590_._484_._peg_._2388 | -
L-Valine:2-oxoglutarate aminotransferase | 2-Oxoglutarate + L-Valine <=> L-Glutamate + 3-Methyl-2-oxobutanoate | cytosol | 2.6.1.42, 2.6.1.6 | 1590_._484_._peg_._2388 | -
L-Leucine:2-oxoglutarate aminotransferase | 2-Oxoglutarate + L-Leucine <=> L-Glutamate + 4MOP | cytosol | 2.6.1.42, 2.6.1.6, 2.6.1.67 | 1590_._484_._peg_._2388 | -

Subsystem: Valine, leucine and isoleucine degradation